Reactions with no subsystem in Komagataella phaffii GS115 (part 66 of 122)
Subsystem of modelPP_BGL (edkerk/pcSecYeastSpecies), a genome-scale metabolic model of Komagataella phaffii GS115. It holds 18080 reactions and 849 genes.

- PAS_chr2-2_0220_OG_M1_misf_G2 → PAS_chr2-2_0220_OG_M1_misf_G3 in the endoplasmic reticulum. PAS_chr2-2_0220_OG_M1_ER no real function4, no gene assigned.
- PAS_chr2-2_0220_OG_M1_misf_G3 → PAS_chr2-2_0220_OG_M1_misf_G4 in the endoplasmic reticulum. PAS chr2-2 0220 OG M1 GPImisfoldII, no gene assigned.
- PAS_chr2-2_0220_OG_M1_misf_G4 → PAS_chr2-2_0220_OG_M1_misf_G5 in the endoplasmic reticulum. PAS_chr2-2_0220_OG_M1_Survaliancecplx formation of misfoled protein_Yos9p_Hrd3p_Hrd1p_Usa1p_Der1p, no gene assigned.
- PAS_chr2-2_0220_OG_M1_misf → PAS_chr2-2_0220_OG_M1_misf2 in the endoplasmic reticulum. PAS chr2-2 0220 OG M1 cycle accumulation, no gene assigned.
- 50 ATP + 50 H2O + PAS_chr2-2_0220_OG_M1_misf2 → 50 ADP + 50 Phosphate + 50 H+ + PAS_chr2-2_0220_OG_M1_misfolding_acc in the endoplasmic reticulum. PAS chr2-2 0220 OG M1 cycle accumulation sec acc kar2p complex, no gene assigned.
- H2O + GTP + PAS_chr2-2_0220_OG_M1 → Phosphate + H+ + GDP + PAS_chr2-2_0220_OG_M1_COP_coated in the endoplasmic reticulum. PAS_chr2-2_0220_OG_M1_s_COPII_normal_ERGL1A_sec_Sec12p_Sar1p_Sec23p_Sec24p_Erv29p_Bet1p_Bos1p_complex Pre budding complex forming for soluble proteins, no gene assigned.
- H2O + GTP + PAS_chr2-2_0220_OG_M1 → Phosphate + H+ + GDP + PAS_chr2-2_0220_OG_M1_COP_coated in the endoplasmic reticulum. PAS_chr2-2_0220_OG_M1_s_COPII_normal_ERGL1A_sec_Sec12p_Sar1p_Shl23p_Lst1p_Erv29p_Bet1p_Bos1p_complex Pre budding complex forming for soluble proteins, no gene assigned.
- PAS_chr2-2_0227_peptide → PAS_chr2-2_0227_folding in the cytoplasm. PAS_chr2-2_0227 folding into c, no gene assigned.
- PAS_chr2-2_0227_folding → PAS_chr2-2_0227_misfolding in the cytoplasm. PAS_chr2-2_0227 Misfolding, no gene assigned.
- PAS_chr2-2_0227_misfolding → PAS_chr2-2_0227_subunit in the cytoplasm. PAS_chr2-2_0227 Misfolding, no gene assigned.
- 445 H2O + 445 ATP + PAS_chr2-2_0227_subunit → 445 H+ + 445 Phosphate + 15 L-Glutamine + 25 L-Glutamate + 445 ADP + 8 L-Methionine + 28 L-Serine + 14 L-Alanine + 27 L-Aspartate + 14 Glycine + 19 L-Asparagine + 15 L-Arginine + 4 L-Tryptophan + 17 L-Phenylalanine + 14 L-Lysine + 19 L-Tyrosine + 25 L-Threonine + 5 L-Cysteine + 38 L-Leucine + 5 L-Histidine + 13 L-Valine + 11 L-Proline + 28 L-Isoleucine in the cytoplasm. r_PAS_chr2-2_0227_subunit_degradation, no gene assigned.
- PAS_chr2-2_0230_peptide → PAS_chr2-2_0230_translocate_1 in the cytoplasm. PAS_chr2-2_0230_Post_translation_PSTA_sec_RAC_complex, no gene assigned.
- H2O + ATP + PAS_chr2-2_0230_translocate_1 → H+ + Phosphate + ADP + PAS_chr2-2_0230_translocate_2 in the cytoplasm. PAS_chr2-2_0230_Post_translation_PSTA_sec_Ssa1_Ydj1_Snl1_complex, no gene assigned.
- PAS_chr2-2_0230_translocate_2 → PAS_chr2-2_0230_translocate_3 in the cytoplasm. PAS_chr2-2_0230_Post_translation_PSTA_sec_SEC61SEC63C_complex, no gene assigned.
- Dolichyl phosphate D-mannose + PAS_chr2-2_0230 → Dolichyl phosphate + PAS_chr2-2_0230_OG_M1 in the endoplasmic reticulum. PAS_chr2-2_0230_OG_EROG_Pmt2p_Pmt5p_Pmt1p_Pmt6p_Pmt4p_complex ER O-glycosylation, no gene assigned.
- 2 (Glc)3(GlcNAc)2(Man)9(PP-Dol)1 + PAS_chr2-2_0230_OG_M1 → 2 Dolichyl phosphate + PAS_chr2-2_0230_OG_M1_G3M9 in the endoplasmic reticulum. PAS_chr2-2_0230_OG_M1_ERNG_NG_OSTC_complex ER N-glycosylation, no gene assigned.
- 2 H2O + PAS_chr2-2_0230_OG_M1_G3M9 → 2 D-Glucose + PAS_chr2-2_0230_OG_M1_G2M9 in the endoplasmic reticulum. PAS_chr2-2_0230_OG_M1_ERNG_FLI_NG_Cwh41p_complex ER Glycan trimming I, no gene assigned.
- 2 H2O + PAS_chr2-2_0230_OG_M1_G2M9 → 2 D-Glucose + PAS_chr2-2_0230_OG_M1_G1M9 in the endoplasmic reticulum. PAS_chr2-2_0230_OG_M1_ERNG_FLII_NG_Rot2p_complex ER Glycan trimming II, no gene assigned.
- 2 H2O + PAS_chr2-2_0230_OG_M1_G1M9 → 2 D-Glucose + PAS_chr2-2_0230_OG_M1_M9 in the endoplasmic reticulum. PAS_chr2-2_0230_OG_M1_ERNG_FLIII_NG_Rot2p_complex ER Glycan trimming III, no gene assigned.
- 2 H2O + PAS_chr2-2_0230_OG_M1_M9 → 2 D-Mannose + PAS_chr2-2_0230_OG_M1_M8 in the endoplasmic reticulum. PAS_chr2-2_0230_OG_M1_ERNG_FLIV_NG_Mns1p_complex ER demanosylation I, no gene assigned.
- H2O + GTP + PAS_chr2-2_0230_OG_M1_M8 → Phosphate + H+ + GDP + PAS_chr2-2_0230_OG_M1_M8_COP_coated in the endoplasmic reticulum. PAS_chr2-2_0230_OG_M1_M8_COPII_TransM_ERGL1B_sec_Sec12p_Sar1p_Sec23p_Sec24p_Bet1p_Bos1p_complex Pre budding complex forming for soluble proteins, no gene assigned.
- H2O + GTP + PAS_chr2-2_0230_OG_M1_M8 → Phosphate + H+ + GDP + PAS_chr2-2_0230_OG_M1_M8_COP_coated in the endoplasmic reticulum. PAS_chr2-2_0230_OG_M1_M8_COPII_TransM_ERGL1B_sec_Sec12p_Sar1p_Shl23p_Lst1p_Bet1p_Bos1p_complex Pre budding complex forming for soluble proteins, no gene assigned.
- 25 ATP + 25 H2O + PAS_chr2-2_0230_OG_M1_M9 → 25 ADP + 25 Phosphate + 25 H+ + PAS_chr2-2_0230_OG_M1_M9_misf in the endoplasmic reticulum. PAS chr2-2 0230 OG M1 M9 ERAD misfold sec Kar2p complex, no gene assigned.
- PAS_chr2-2_0230_OG_M1_M9_misf → PAS_chr2-2_0230_OG_M1_M9_misf_G1 in the endoplasmic reticulum. PAS chr2-2 0230 OG M1 M9 ERAD2B, no gene assigned.
- 2 H2O + PAS_chr2-2_0230_OG_M1_M9_misf_G1 → 2 D-Mannose + PAS_chr2-2_0230_OG_M1_M9_misf_G2 in the endoplasmic reticulum. PAS_chr2-2_0230_OG_M1_M9_ER demanosylation_s_ERAD3A_sec_Mns1p_complex, no gene assigned.
- 2 H2O + PAS_chr2-2_0230_OG_M1_M9_misf_G2 → 2 D-Mannose + PAS_chr2-2_0230_OG_M1_M9_misf_G3 in the endoplasmic reticulum. PAS_chr2-2_0230_OG_M1_M9_ERNG_FL_NG_Htm1p_Pdi1P complex ER demanosylation, no gene assigned.
- PAS_chr2-2_0230_OG_M1_M9_misf_G3 → PAS_chr2-2_0230_OG_M1_M9_misf_G4 in the endoplasmic reticulum. PAS chr2-2 0230 OG M1 M9 GPImisfoldII, no gene assigned.
- PAS_chr2-2_0230_OG_M1_M9_misf_G4 → PAS_chr2-2_0230_OG_M1_M9_misf_G5 in the endoplasmic reticulum. PAS chr2-2 0230 OG M1 M9 sec Ubc6p Ubc7p Hrd1p Hrd3p Der1p complex, no gene assigned.
- PAS_chr2-2_0230_OG_M1_M9_misf_G4 → PAS_chr2-2_0230_OG_M1_M9_misf_G5 in the endoplasmic reticulum. PAS chr2-2 0230 OG M1 M9 ERADM2 sec Ubc6p Ubc7p Doa10p complex, no gene assigned.
- PAS_chr2-2_0230_OG_M1_M9_misf → PAS_chr2-2_0230_OG_M1_M9_misf2 in the endoplasmic reticulum. PAS chr2-2 0230 OG M1 M9 cycle accumulation, no gene assigned.
- 250 ATP + 250 H2O + PAS_chr2-2_0230_OG_M1_M9_misf2 → 250 ADP + 250 Phosphate + 250 H+ + PAS_chr2-2_0230_OG_M1_M9_misfolding_acc in the endoplasmic reticulum. PAS chr2-2 0230 OG M1 M9 cycle accumulation sec acc kar2p complex, no gene assigned.
- PAS_chr2-2_0238_peptide → PAS_chr2-2_0238_folding in the cytoplasm. PAS_chr2-2_0238 folding into c, no gene assigned.
- PAS_chr2-2_0238_folding → PAS_chr2-2_0238_misfolding in the cytoplasm. PAS_chr2-2_0238 Misfolding, no gene assigned.
- PAS_chr2-2_0238_misfolding → PAS_chr2-2_0238_subunit in the cytoplasm. PAS_chr2-2_0238 Misfolding, no gene assigned.
- 925 H2O + 925 ATP + PAS_chr2-2_0238_subunit → 925 H+ + 925 Phosphate + 34 L-Glutamine + 64 L-Glutamate + 925 ADP + 14 L-Methionine + 38 L-Serine + 38 L-Alanine + 43 L-Aspartate + 44 Glycine + 29 L-Asparagine + 42 L-Arginine + 13 L-Tryptophan + 44 L-Phenylalanine + 58 L-Lysine + 22 L-Tyrosine + 30 L-Threonine + 10 L-Cysteine + 64 L-Leucine + 16 L-Histidine + 38 L-Valine + 31 L-Proline + 41 L-Isoleucine in the cytoplasm. r_PAS_chr2-2_0238_subunit_degradation, no gene assigned.
- PAS_chr2-2_0252_peptide → PAS_chr2-2_0252_translocate_1 in the cytoplasm. PAS_chr2-2_0252_Post_translation_PSTA_sec_RAC_complex, no gene assigned.
- H2O + ATP + PAS_chr2-2_0252_translocate_1 → H+ + Phosphate + ADP + PAS_chr2-2_0252_translocate_2 in the cytoplasm. PAS_chr2-2_0252_Post_translation_PSTA_sec_Ssa1_Ydj1_Snl1_complex, no gene assigned.
- PAS_chr2-2_0252_translocate_2 → PAS_chr2-2_0252_translocate_3 in the cytoplasm. PAS_chr2-2_0252_Post_translation_PSTA_sec_SEC61SEC63C_complex, no gene assigned.
- PAS_chr2-2_0266_peptide → PAS_chr2-2_0266_translocate_1 in the cytoplasm. PAS_chr2-2_0266_Post_translation_PSTA_sec_RAC_complex, no gene assigned.
- H2O + ATP + PAS_chr2-2_0266_translocate_1 → H+ + Phosphate + ADP + PAS_chr2-2_0266_translocate_2 in the cytoplasm. PAS_chr2-2_0266_Post_translation_PSTA_sec_Ssa1_Ydj1_Snl1_complex, no gene assigned.
- PAS_chr2-2_0266_translocate_2 → PAS_chr2-2_0266_translocate_3 in the cytoplasm. PAS_chr2-2_0266_Post_translation_PSTA_sec_SEC61SEC63C_complex, no gene assigned.
- PAS_chr2-2_0267_peptide → PAS_chr2-2_0267_folding in the cytoplasm. PAS_chr2-2_0267 folding into c, no gene assigned.
- PAS_chr2-2_0267_folding → PAS_chr2-2_0267_misfolding in the cytoplasm. PAS_chr2-2_0267 Misfolding, no gene assigned.
- PAS_chr2-2_0267_misfolding → PAS_chr2-2_0267_subunit in the cytoplasm. PAS_chr2-2_0267 Misfolding, no gene assigned.
- 548 H2O + 548 ATP + PAS_chr2-2_0267_subunit → 548 H+ + 548 Phosphate + 14 L-Glutamine + 28 L-Glutamate + 548 ADP + 14 L-Methionine + 24 L-Serine + 45 L-Alanine + 23 L-Aspartate + 40 Glycine + 23 L-Asparagine + 16 L-Arginine + 11 L-Phenylalanine + 30 L-Lysine + 6 L-Tyrosine + 18 L-Threonine + 7 L-Cysteine + 32 L-Leucine + 5 L-Histidine + 38 L-Valine + 24 L-Proline + 25 L-Isoleucine in the cytoplasm. r_PAS_chr2-2_0267_subunit_degradation, no gene assigned.
- PAS_chr2-2_0286_peptide → PAS_chr2-2_0286_translocate_1 in the cytoplasm. PAS_chr2-2_0286_Post_translation_PSTA_sec_RAC_complex, no gene assigned.
- H2O + ATP + PAS_chr2-2_0286_translocate_1 → H+ + Phosphate + ADP + PAS_chr2-2_0286_translocate_2 in the cytoplasm. PAS_chr2-2_0286_Post_translation_PSTA_sec_Ssa1_Ydj1_Snl1_complex, no gene assigned.
- PAS_chr2-2_0286_translocate_2 → PAS_chr2-2_0286_translocate_3 in the cytoplasm. PAS_chr2-2_0286_Post_translation_PSTA_sec_SEC61SEC63C_complex, no gene assigned.
- (Glc)3(GlcNAc)2(Man)9(PP-Dol)1 + PAS_chr2-2_0286 → Dolichyl phosphate + PAS_chr2-2_0286_G3M9 in the endoplasmic reticulum. PAS_chr2-2_0286_ERNG_NG_OSTC_complex ER N-glycosylation, no gene assigned.
- H2O + PAS_chr2-2_0286_G3M9 → D-Glucose + PAS_chr2-2_0286_G2M9 in the endoplasmic reticulum. PAS_chr2-2_0286_ERNG_FLI_NG_Cwh41p_complex ER Glycan trimming I, no gene assigned.
- H2O + PAS_chr2-2_0286_G2M9 → D-Glucose + PAS_chr2-2_0286_G1M9 in the endoplasmic reticulum. PAS_chr2-2_0286_ERNG_FLII_NG_Rot2p_complex ER Glycan trimming II, no gene assigned.
- H2O + PAS_chr2-2_0286_G1M9 → D-Glucose + PAS_chr2-2_0286_M9 in the endoplasmic reticulum. PAS_chr2-2_0286_ERNG_FLIII_NG_Rot2p_complex ER Glycan trimming III, no gene assigned.
- H2O + PAS_chr2-2_0286_M9 → D-Mannose + PAS_chr2-2_0286_M8 in the endoplasmic reticulum. PAS_chr2-2_0286_ERNG_FLIV_NG_Mns1p_complex ER demanosylation I, no gene assigned.
- H2O + GTP + PAS_chr2-2_0286_M8 → Phosphate + H+ + GDP + PAS_chr2-2_0286_M8_COP_coated in the endoplasmic reticulum. PAS_chr2-2_0286_M8_s_COPII_normal_ERGL1A_sec_Sec12p_Sar1p_Sec23p_Sec24p_Erv29p_Bet1p_Bos1p_complex Pre budding complex forming for soluble proteins, no gene assigned.
- H2O + GTP + PAS_chr2-2_0286_M8 → Phosphate + H+ + GDP + PAS_chr2-2_0286_M8_COP_coated in the endoplasmic reticulum. PAS_chr2-2_0286_M8_s_COPII_normal_ERGL1A_sec_Sec12p_Sar1p_Shl23p_Lst1p_Erv29p_Bet1p_Bos1p_complex Pre budding complex forming for soluble proteins, no gene assigned.
- 19 ATP + 19 H2O + PAS_chr2-2_0286_M9 → 19 ADP + 19 Phosphate + 19 H+ + PAS_chr2-2_0286_M9_misf in the endoplasmic reticulum. PAS chr2-2 0286 M9 ERAD misfold sec Kar2p complex, no gene assigned.
- PAS_chr2-2_0286_M9_misf → PAS_chr2-2_0286_M9_misf_G1 in the endoplasmic reticulum. PAS chr2-2 0286 M9 ERAD2B, no gene assigned.
- H2O + PAS_chr2-2_0286_M9_misf_G1 → D-Mannose + PAS_chr2-2_0286_M9_misf_G2 in the endoplasmic reticulum. PAS_chr2-2_0286_M9_ER demanosylation_s_ERAD3A_sec_Mns1p_complex, no gene assigned.
- H2O + PAS_chr2-2_0286_M9_misf_G2 → D-Mannose + PAS_chr2-2_0286_M9_misf_G3 in the endoplasmic reticulum. PAS_chr2-2_0286_M9_ERNG_FL_NG_Htm1p_Pdi1P complex ER demanosylation, no gene assigned.
- PAS_chr2-2_0286_M9_misf_G3 → PAS_chr2-2_0286_M9_misf_G4 in the endoplasmic reticulum. PAS chr2-2 0286 M9 GPImisfoldII, no gene assigned.
- PAS_chr2-2_0286_M9_misf_G4 → PAS_chr2-2_0286_M9_misf_G5 in the endoplasmic reticulum. PAS_chr2-2_0286_M9_Survaliancecplx formation of misfoled protein_Yos9p_Hrd3p_Hrd1p_Usa1p_Der1p, no gene assigned.
- PAS_chr2-2_0286_M9_misf → PAS_chr2-2_0286_M9_misf2 in the endoplasmic reticulum. PAS chr2-2 0286 M9 cycle accumulation, no gene assigned.
- 190 ATP + 190 H2O + PAS_chr2-2_0286_M9_misf2 → 190 ADP + 190 Phosphate + 190 H+ + PAS_chr2-2_0286_M9_misfolding_acc in the endoplasmic reticulum. PAS chr2-2 0286 M9 cycle accumulation sec acc kar2p complex, no gene assigned.
- PAS_chr2-2_0288_peptide → PAS_chr2-2_0288_folding in the cytoplasm. PAS_chr2-2_0288 folding into c, no gene assigned.
- PAS_chr2-2_0288_folding → PAS_chr2-2_0288_misfolding in the cytoplasm. PAS_chr2-2_0288 Misfolding, no gene assigned.
- PAS_chr2-2_0288_misfolding → PAS_chr2-2_0288_subunit in the cytoplasm. PAS_chr2-2_0288 Misfolding, no gene assigned.
- 425 H2O + 425 ATP + PAS_chr2-2_0288_subunit → 425 H+ + 425 Phosphate + 5 L-Glutamine + 21 L-Glutamate + 425 ADP + 8 L-Methionine + 19 L-Serine + 33 L-Alanine + 21 L-Aspartate + 28 Glycine + 14 L-Asparagine + 10 L-Arginine + 4 L-Tryptophan + 12 L-Phenylalanine + 20 L-Lysine + 10 L-Tyrosine + 17 L-Threonine + 3 L-Cysteine + 31 L-Leucine + 9 L-Histidine + 23 L-Valine + 18 L-Proline + 22 L-Isoleucine in the cytoplasm. r_PAS_chr2-2_0288_subunit_degradation, no gene assigned.
- PAS_chr2-2_0290_peptide → PAS_chr2-2_0290_translocate_1 in the cytoplasm. PAS_chr2-2_0290_Post_translation_PSTA_sec_RAC_complex, no gene assigned.
- H2O + ATP + PAS_chr2-2_0290_translocate_1 → H+ + Phosphate + ADP + PAS_chr2-2_0290_translocate_2 in the cytoplasm. PAS_chr2-2_0290_Post_translation_PSTA_sec_Ssa1_Ydj1_Snl1_complex, no gene assigned.
- PAS_chr2-2_0290_translocate_2 → PAS_chr2-2_0290_translocate_3 in the cytoplasm. PAS_chr2-2_0290_Post_translation_PSTA_sec_SEC61SEC63C_complex, no gene assigned.
- (Glc)3(GlcNAc)2(Man)9(PP-Dol)1 + PAS_chr2-2_0290 → Dolichyl phosphate + PAS_chr2-2_0290_G3M9 in the endoplasmic reticulum. PAS_chr2-2_0290_ERNG_NG_OSTC_complex ER N-glycosylation, no gene assigned.
- H2O + PAS_chr2-2_0290_G3M9 → D-Glucose + PAS_chr2-2_0290_G2M9 in the endoplasmic reticulum. PAS_chr2-2_0290_ERNG_FLI_NG_Cwh41p_complex ER Glycan trimming I, no gene assigned.
- H2O + PAS_chr2-2_0290_G2M9 → D-Glucose + PAS_chr2-2_0290_G1M9 in the endoplasmic reticulum. PAS_chr2-2_0290_ERNG_FLII_NG_Rot2p_complex ER Glycan trimming II, no gene assigned.
- H2O + PAS_chr2-2_0290_G1M9 → D-Glucose + PAS_chr2-2_0290_M9 in the endoplasmic reticulum. PAS_chr2-2_0290_ERNG_FLIII_NG_Rot2p_complex ER Glycan trimming III, no gene assigned.
- H2O + PAS_chr2-2_0290_M9 → D-Mannose + PAS_chr2-2_0290_M8 in the endoplasmic reticulum. PAS_chr2-2_0290_ERNG_FLIV_NG_Mns1p_complex ER demanosylation I, no gene assigned.
- H2O + GTP + PAS_chr2-2_0290_M8 → Phosphate + H+ + GDP + PAS_chr2-2_0290_M8_COP_coated in the endoplasmic reticulum. PAS_chr2-2_0290_M8_s_COPII_normal_ERGL1A_sec_Sec12p_Sar1p_Sec23p_Sec24p_Erv29p_Bet1p_Bos1p_complex Pre budding complex forming for soluble proteins, no gene assigned.
- H2O + GTP + PAS_chr2-2_0290_M8 → Phosphate + H+ + GDP + PAS_chr2-2_0290_M8_COP_coated in the endoplasmic reticulum. PAS_chr2-2_0290_M8_s_COPII_normal_ERGL1A_sec_Sec12p_Sar1p_Shl23p_Lst1p_Erv29p_Bet1p_Bos1p_complex Pre budding complex forming for soluble proteins, no gene assigned.
- 7 ATP + 7 H2O + PAS_chr2-2_0290_M9 → 7 ADP + 7 Phosphate + 7 H+ + PAS_chr2-2_0290_M9_misf in the endoplasmic reticulum. PAS chr2-2 0290 M9 ERAD misfold sec Kar2p complex, no gene assigned.
- PAS_chr2-2_0290_M9_misf → PAS_chr2-2_0290_M9_misf_G1 in the endoplasmic reticulum. PAS chr2-2 0290 M9 ERAD2B, no gene assigned.
- H2O + PAS_chr2-2_0290_M9_misf_G1 → D-Mannose + PAS_chr2-2_0290_M9_misf_G2 in the endoplasmic reticulum. PAS_chr2-2_0290_M9_ER demanosylation_s_ERAD3A_sec_Mns1p_complex, no gene assigned.
- H2O + PAS_chr2-2_0290_M9_misf_G2 → D-Mannose + PAS_chr2-2_0290_M9_misf_G3 in the endoplasmic reticulum. PAS_chr2-2_0290_M9_ERNG_FL_NG_Htm1p_Pdi1P complex ER demanosylation, no gene assigned.
- PAS_chr2-2_0290_M9_misf_G3 → PAS_chr2-2_0290_M9_misf_G4 in the endoplasmic reticulum. PAS chr2-2 0290 M9 GPImisfoldII, no gene assigned.
- PAS_chr2-2_0290_M9_misf_G4 → PAS_chr2-2_0290_M9_misf_G5 in the endoplasmic reticulum. PAS_chr2-2_0290_M9_Survaliancecplx formation of misfoled protein_Yos9p_Hrd3p_Hrd1p_Usa1p_Der1p, no gene assigned.
- PAS_chr2-2_0290_M9_misf → PAS_chr2-2_0290_M9_misf2 in the endoplasmic reticulum. PAS chr2-2 0290 M9 cycle accumulation, no gene assigned.
- 70 ATP + 70 H2O + PAS_chr2-2_0290_M9_misf2 → 70 ADP + 70 Phosphate + 70 H+ + PAS_chr2-2_0290_M9_misfolding_acc in the endoplasmic reticulum. PAS chr2-2 0290 M9 cycle accumulation sec acc kar2p complex, no gene assigned.
- PAS_chr2-2_0293_peptide → PAS_chr2-2_0293_translocate_1 in the cytoplasm. PAS_chr2-2_0293_Post_translation_PSTA_sec_RAC_complex, no gene assigned.
- H2O + ATP + PAS_chr2-2_0293_translocate_1 → H+ + Phosphate + ADP + PAS_chr2-2_0293_translocate_2 in the cytoplasm. PAS_chr2-2_0293_Post_translation_PSTA_sec_Ssa1_Ydj1_Snl1_complex, no gene assigned.
- PAS_chr2-2_0293_translocate_2 → PAS_chr2-2_0293_translocate_3 in the cytoplasm. PAS_chr2-2_0293_Post_translation_PSTA_sec_SEC61SEC63C_complex, no gene assigned.
- Dolichyl phosphate D-mannose + PAS_chr2-2_0293 → Dolichyl phosphate + PAS_chr2-2_0293_OG_M1 in the endoplasmic reticulum. PAS_chr2-2_0293_OG_EROG_Pmt2p_Pmt5p_Pmt1p_Pmt6p_Pmt4p_complex ER O-glycosylation, no gene assigned.
- 7 ATP + 7 H2O + PAS_chr2-2_0293_OG_M1 → 7 ADP + 7 Phosphate + 7 H+ + PAS_chr2-2_0293_OG_M1_misf in the endoplasmic reticulum. PAS chr2-2 0293 OG M1 ERAD misfold sec Kar2p complex, no gene assigned.
- PAS_chr2-2_0293_OG_M1_misf → PAS_chr2-2_0293_OG_M1_misf_G1 in the endoplasmic reticulum. PAS chr2-2 0293 OG M1 ERAD2B, no gene assigned.
- PAS_chr2-2_0293_OG_M1_misf_G1 → PAS_chr2-2_0293_OG_M1_misf_G2 in the endoplasmic reticulum. PAS_chr2-2_0293_OG_M1_ER no real function3, no gene assigned.
- PAS_chr2-2_0293_OG_M1_misf_G2 → PAS_chr2-2_0293_OG_M1_misf_G3 in the endoplasmic reticulum. PAS_chr2-2_0293_OG_M1_ER no real function4, no gene assigned.
- PAS_chr2-2_0293_OG_M1_misf_G3 → PAS_chr2-2_0293_OG_M1_misf_G4 in the endoplasmic reticulum. PAS chr2-2 0293 OG M1 GPImisfoldII, no gene assigned.
- PAS_chr2-2_0293_OG_M1_misf_G4 → PAS_chr2-2_0293_OG_M1_misf_G5 in the endoplasmic reticulum. PAS_chr2-2_0293_OG_M1_Survaliancecplx formation of misfoled protein_Yos9p_Hrd3p_Hrd1p_Usa1p_Der1p, no gene assigned.
- PAS_chr2-2_0293_OG_M1_misf → PAS_chr2-2_0293_OG_M1_misf2 in the endoplasmic reticulum. PAS chr2-2 0293 OG M1 cycle accumulation, no gene assigned.
- 70 ATP + 70 H2O + PAS_chr2-2_0293_OG_M1_misf2 → 70 ADP + 70 Phosphate + 70 H+ + PAS_chr2-2_0293_OG_M1_misfolding_acc in the endoplasmic reticulum. PAS chr2-2 0293 OG M1 cycle accumulation sec acc kar2p complex, no gene assigned.
- H2O + GTP + PAS_chr2-2_0293_OG_M1 → Phosphate + H+ + GDP + PAS_chr2-2_0293_OG_M1_COP_coated in the endoplasmic reticulum. PAS_chr2-2_0293_OG_M1_s_COPII_normal_ERGL1A_sec_Sec12p_Sar1p_Sec23p_Sec24p_Erv29p_Bet1p_Bos1p_complex Pre budding complex forming for soluble proteins, no gene assigned.
- H2O + GTP + PAS_chr2-2_0293_OG_M1 → Phosphate + H+ + GDP + PAS_chr2-2_0293_OG_M1_COP_coated in the endoplasmic reticulum. PAS_chr2-2_0293_OG_M1_s_COPII_normal_ERGL1A_sec_Sec12p_Sar1p_Shl23p_Lst1p_Erv29p_Bet1p_Bos1p_complex Pre budding complex forming for soluble proteins, no gene assigned.
- PAS_chr2-2_0302_peptide → PAS_chr2-2_0302_folding in the cytoplasm. PAS_chr2-2_0302 folding into c, no gene assigned.
- PAS_chr2-2_0302_folding → PAS_chr2-2_0302_misfolding in the cytoplasm. PAS_chr2-2_0302 Misfolding, no gene assigned.
- PAS_chr2-2_0302_misfolding → PAS_chr2-2_0302_subunit in the cytoplasm. PAS_chr2-2_0302 Misfolding, no gene assigned.
- 1007 H2O + 1007 ATP + PAS_chr2-2_0302_subunit → 1007 H+ + 1007 Phosphate + 26 L-Glutamine + 53 L-Glutamate + 1007 ADP + 10 L-Methionine + 70 L-Serine + 42 L-Alanine + 45 L-Aspartate + 46 Glycine + 43 L-Asparagine + 35 L-Arginine + 3 L-Tryptophan + 36 L-Phenylalanine + 47 L-Lysine + 20 L-Tyrosine + 46 L-Threonine + 7 L-Cysteine + 69 L-Leucine + 24 L-Histidine + 57 L-Valine + 31 L-Proline + 66 L-Isoleucine in the cytoplasm. r_PAS_chr2-2_0302_subunit_degradation, no gene assigned.
- PAS_chr2-2_0309_peptide → PAS_chr2-2_0309_folding in the cytoplasm. PAS_chr2-2_0309 folding into c, no gene assigned.
- PAS_chr2-2_0309_folding → PAS_chr2-2_0309_misfolding in the cytoplasm. PAS_chr2-2_0309 Misfolding, no gene assigned.
- PAS_chr2-2_0309_misfolding → PAS_chr2-2_0309_subunit in the cytoplasm. PAS_chr2-2_0309 Misfolding, no gene assigned.
- 188 H2O + 188 ATP + PAS_chr2-2_0309_subunit → 188 H+ + 188 Phosphate + 3 L-Glutamine + 7 L-Glutamate + 188 ADP + 5 L-Methionine + 16 L-Serine + 6 L-Alanine + 15 L-Aspartate + 9 Glycine + 8 L-Asparagine + 5 L-Arginine + L-Tryptophan + 7 L-Phenylalanine + 10 L-Lysine + 7 L-Tyrosine + 9 L-Threonine + L-Cysteine + 15 L-Leucine + 9 L-Valine + 4 L-Proline + 9 L-Isoleucine in the cytoplasm. r_PAS_chr2-2_0309_subunit_degradation, no gene assigned.
- PAS_chr2-2_0311_peptide → PAS_chr2-2_0311_folding in the cytoplasm. PAS_chr2-2_0311 folding into c, no gene assigned.
- PAS_chr2-2_0311_folding → PAS_chr2-2_0311_misfolding in the cytoplasm. PAS_chr2-2_0311 Misfolding, no gene assigned.
- PAS_chr2-2_0311_misfolding → PAS_chr2-2_0311_subunit in the cytoplasm. PAS_chr2-2_0311 Misfolding, no gene assigned.
- 221 H2O + 221 ATP + PAS_chr2-2_0311_subunit → 221 H+ + 221 Phosphate + 6 L-Glutamine + 13 L-Glutamate + 221 ADP + 4 L-Methionine + 5 L-Serine + 2 L-Alanine + 10 L-Aspartate + 13 Glycine + 12 L-Asparagine + 8 L-Arginine + 2 L-Tryptophan + 7 L-Phenylalanine + 9 L-Lysine + 8 L-Tyrosine + 10 L-Threonine + 7 L-Cysteine + 13 L-Leucine + 6 L-Histidine + 12 L-Valine + 13 L-Proline + 11 L-Isoleucine in the cytoplasm. r_PAS_chr2-2_0311_subunit_degradation, no gene assigned.
- PAS_chr2-2_0314_peptide → PAS_chr2-2_0314_folding in the cytoplasm. PAS_chr2-2_0314 folding into c, no gene assigned.
- PAS_chr2-2_0314_folding → PAS_chr2-2_0314_misfolding in the cytoplasm. PAS_chr2-2_0314 Misfolding, no gene assigned.
- PAS_chr2-2_0314_misfolding → PAS_chr2-2_0314_subunit in the cytoplasm. PAS_chr2-2_0314 Misfolding, no gene assigned.
- 1640 H2O + 1640 ATP + PAS_chr2-2_0314_subunit → 1640 H+ + 1640 Phosphate + 45 L-Glutamine + 87 L-Glutamate + 1640 ADP + 19 L-Methionine + 112 L-Serine + 71 L-Alanine + 76 L-Aspartate + 63 Glycine + 75 L-Asparagine + 62 L-Arginine + 10 L-Tryptophan + 49 L-Phenylalanine + 91 L-Lysine + 37 L-Tyrosine + 59 L-Threonine + 12 L-Cysteine + 148 L-Leucine + 33 L-Histidine + 74 L-Valine + 57 L-Proline + 83 L-Isoleucine in the cytoplasm. r_PAS_chr2-2_0314_subunit_degradation, no gene assigned.
- PAS_chr2-2_0317_peptide → PAS_chr2-2_0317_folding in the cytoplasm. PAS_chr2-2_0317 folding into c, no gene assigned.
- PAS_chr2-2_0317_folding → PAS_chr2-2_0317_misfolding in the cytoplasm. PAS_chr2-2_0317 Misfolding, no gene assigned.
- PAS_chr2-2_0317_misfolding → PAS_chr2-2_0317_subunit in the cytoplasm. PAS_chr2-2_0317 Misfolding, no gene assigned.
- 560 H2O + 560 ATP + PAS_chr2-2_0317_subunit → 560 H+ + 560 Phosphate + 22 L-Glutamine + 32 L-Glutamate + 560 ADP + 13 L-Methionine + 31 L-Serine + 26 L-Alanine + 21 L-Aspartate + 24 Glycine + 18 L-Asparagine + 17 L-Arginine + 8 L-Tryptophan + 17 L-Phenylalanine + 28 L-Lysine + 16 L-Tyrosine + 21 L-Threonine + 8 L-Cysteine + 38 L-Leucine + 16 L-Histidine + 22 L-Valine + 17 L-Proline + 37 L-Isoleucine in the cytoplasm. r_PAS_chr2-2_0317_subunit_degradation, no gene assigned.
- PAS_chr2-2_0318_peptide → PAS_chr2-2_0318_folding in the cytoplasm. PAS_chr2-2_0318 folding into c, no gene assigned.
- PAS_chr2-2_0318_folding → PAS_chr2-2_0318_misfolding in the cytoplasm. PAS_chr2-2_0318 Misfolding, no gene assigned.
- PAS_chr2-2_0318_misfolding → PAS_chr2-2_0318_subunit in the cytoplasm. PAS_chr2-2_0318 Misfolding, no gene assigned.
- 568 H2O + 568 ATP + PAS_chr2-2_0318_subunit → 568 H+ + 568 Phosphate + 17 L-Glutamine + 27 L-Glutamate + 568 ADP + 12 L-Methionine + 44 L-Serine + 30 L-Alanine + 25 L-Aspartate + 30 Glycine + 19 L-Asparagine + 14 L-Arginine + 5 L-Tryptophan + 23 L-Phenylalanine + 27 L-Lysine + 10 L-Tyrosine + 25 L-Threonine + 5 L-Cysteine + 44 L-Leucine + 9 L-Histidine + 28 L-Valine + 17 L-Proline + 27 L-Isoleucine in the cytoplasm. r_PAS_chr2-2_0318_subunit_degradation, no gene assigned.
- PAS_chr2-2_0322_peptide → PAS_chr2-2_0322_folding in the cytoplasm. PAS_chr2-2_0322 folding into c, no gene assigned.
- PAS_chr2-2_0322_folding → PAS_chr2-2_0322_misfolding in the cytoplasm. PAS_chr2-2_0322 Misfolding, no gene assigned.
- PAS_chr2-2_0322_misfolding → PAS_chr2-2_0322_subunit in the cytoplasm. PAS_chr2-2_0322 Misfolding, no gene assigned.
- 278 H2O + 278 ATP + PAS_chr2-2_0322_subunit → 278 H+ + 278 Phosphate + 7 L-Glutamine + 17 L-Glutamate + 278 ADP + 5 L-Methionine + 20 L-Serine + 9 L-Alanine + 9 L-Aspartate + 10 Glycine + 15 L-Asparagine + 6 L-Arginine + 3 L-Tryptophan + 4 L-Phenylalanine + 20 L-Lysine + 10 L-Tyrosine + 7 L-Threonine + 4 L-Cysteine + 20 L-Leucine + 14 L-Histidine + 11 L-Valine + 8 L-Proline + 16 L-Isoleucine in the cytoplasm. r_PAS_chr2-2_0322_subunit_degradation, no gene assigned.
- PAS_chr2-2_0329_peptide → PAS_chr2-2_0329_folding in the cytoplasm. PAS_chr2-2_0329 folding into c, no gene assigned.
- PAS_chr2-2_0329_folding → PAS_chr2-2_0329_misfolding in the cytoplasm. PAS_chr2-2_0329 Misfolding, no gene assigned.
- PAS_chr2-2_0329_misfolding → PAS_chr2-2_0329_subunit in the cytoplasm. PAS_chr2-2_0329 Misfolding, no gene assigned.
- 625 H2O + 625 ATP + PAS_chr2-2_0329_subunit → 625 H+ + 625 Phosphate + 16 L-Glutamine + 37 L-Glutamate + 625 ADP + 13 L-Methionine + 33 L-Serine + 43 L-Alanine + 33 L-Aspartate + 22 Glycine + 13 L-Asparagine + 27 L-Arginine + 7 L-Tryptophan + 17 L-Phenylalanine + 31 L-Lysine + 13 L-Tyrosine + 30 L-Threonine + 5 L-Cysteine + 52 L-Leucine + 14 L-Histidine + 28 L-Valine + 16 L-Proline + 32 L-Isoleucine in the cytoplasm. r_PAS_chr2-2_0329_subunit_degradation, no gene assigned.
- PAS_chr2-2_0330_peptide → PAS_chr2-2_0330_translocate_1 in the cytoplasm. PAS_chr2-2_0330_Post_translation_PSTA_sec_RAC_complex, no gene assigned.
- H2O + ATP + PAS_chr2-2_0330_translocate_1 → H+ + Phosphate + ADP + PAS_chr2-2_0330_translocate_2 in the cytoplasm. PAS_chr2-2_0330_Post_translation_PSTA_sec_Ssa1_Ydj1_Snl1_complex, no gene assigned.
- PAS_chr2-2_0330_translocate_2 → PAS_chr2-2_0330_translocate_3 in the cytoplasm. PAS_chr2-2_0330_Post_translation_PSTA_sec_SEC61SEC63C_complex, no gene assigned.
- (Glc)3(GlcNAc)2(Man)9(PP-Dol)1 + PAS_chr2-2_0330 → Dolichyl phosphate + PAS_chr2-2_0330_G3M9 in the endoplasmic reticulum. PAS_chr2-2_0330_ERNG_NG_OSTC_complex ER N-glycosylation, no gene assigned.
- H2O + PAS_chr2-2_0330_G3M9 → D-Glucose + PAS_chr2-2_0330_G2M9 in the endoplasmic reticulum. PAS_chr2-2_0330_ERNG_FLI_NG_Cwh41p_complex ER Glycan trimming I, no gene assigned.
- H2O + PAS_chr2-2_0330_G2M9 → D-Glucose + PAS_chr2-2_0330_G1M9 in the endoplasmic reticulum. PAS_chr2-2_0330_ERNG_FLII_NG_Rot2p_complex ER Glycan trimming II, no gene assigned.
- H2O + PAS_chr2-2_0330_G1M9 → D-Glucose + PAS_chr2-2_0330_M9 in the endoplasmic reticulum. PAS_chr2-2_0330_ERNG_FLIII_NG_Rot2p_complex ER Glycan trimming III, no gene assigned.
- H2O + PAS_chr2-2_0330_M9 → D-Mannose + PAS_chr2-2_0330_M8 in the endoplasmic reticulum. PAS_chr2-2_0330_ERNG_FLIV_NG_Mns1p_complex ER demanosylation I, no gene assigned.
- H2O + GTP + PAS_chr2-2_0330_M8 → Phosphate + H+ + GDP + PAS_chr2-2_0330_M8_COP_coated in the endoplasmic reticulum. PAS_chr2-2_0330_M8_COPII_TransM_ERGL1B_sec_Sec12p_Sar1p_Sec23p_Sec24p_Bet1p_Bos1p_complex Pre budding complex forming for soluble proteins, no gene assigned.
- H2O + GTP + PAS_chr2-2_0330_M8 → Phosphate + H+ + GDP + PAS_chr2-2_0330_M8_COP_coated in the endoplasmic reticulum. PAS_chr2-2_0330_M8_COPII_TransM_ERGL1B_sec_Sec12p_Sar1p_Shl23p_Lst1p_Bet1p_Bos1p_complex Pre budding complex forming for soluble proteins, no gene assigned.
- 9 ATP + 9 H2O + PAS_chr2-2_0330_M9 → 9 ADP + 9 Phosphate + 9 H+ + PAS_chr2-2_0330_M9_misf in the endoplasmic reticulum. PAS chr2-2 0330 M9 ERAD misfold sec Kar2p complex, no gene assigned.
- PAS_chr2-2_0330_M9_misf → PAS_chr2-2_0330_M9_misf_G1 in the endoplasmic reticulum. PAS chr2-2 0330 M9 ERAD2B, no gene assigned.
- H2O + PAS_chr2-2_0330_M9_misf_G1 → D-Mannose + PAS_chr2-2_0330_M9_misf_G2 in the endoplasmic reticulum. PAS_chr2-2_0330_M9_ER demanosylation_s_ERAD3A_sec_Mns1p_complex, no gene assigned.
- H2O + PAS_chr2-2_0330_M9_misf_G2 → D-Mannose + PAS_chr2-2_0330_M9_misf_G3 in the endoplasmic reticulum. PAS_chr2-2_0330_M9_ERNG_FL_NG_Htm1p_Pdi1P complex ER demanosylation, no gene assigned.
- PAS_chr2-2_0330_M9_misf_G3 → PAS_chr2-2_0330_M9_misf_G4 in the endoplasmic reticulum. PAS chr2-2 0330 M9 GPImisfoldII, no gene assigned.
- PAS_chr2-2_0330_M9_misf_G4 → PAS_chr2-2_0330_M9_misf_G5 in the endoplasmic reticulum. PAS chr2-2 0330 M9 sec Ubc6p Ubc7p Hrd1p Hrd3p Der1p complex, no gene assigned.
- PAS_chr2-2_0330_M9_misf_G4 → PAS_chr2-2_0330_M9_misf_G5 in the endoplasmic reticulum. PAS chr2-2 0330 M9 ERADM2 sec Ubc6p Ubc7p Doa10p complex, no gene assigned.
- PAS_chr2-2_0330_M9_misf → PAS_chr2-2_0330_M9_misf2 in the endoplasmic reticulum. PAS chr2-2 0330 M9 cycle accumulation, no gene assigned.
- 90 ATP + 90 H2O + PAS_chr2-2_0330_M9_misf2 → 90 ADP + 90 Phosphate + 90 H+ + PAS_chr2-2_0330_M9_misfolding_acc in the endoplasmic reticulum. PAS chr2-2 0330 M9 cycle accumulation sec acc kar2p complex, no gene assigned.
- PAS_chr2-2_0337_peptide → PAS_chr2-2_0337_folding in the cytoplasm. PAS_chr2-2_0337 folding into c, no gene assigned.
- PAS_chr2-2_0337_folding → PAS_chr2-2_0337_misfolding in the cytoplasm. PAS_chr2-2_0337 Misfolding, no gene assigned.
- PAS_chr2-2_0337_misfolding → PAS_chr2-2_0337_subunit in the cytoplasm. PAS_chr2-2_0337 Misfolding, no gene assigned.
- 421 H2O + 421 ATP + PAS_chr2-2_0337_subunit → 421 H+ + 421 Phosphate + 9 L-Glutamine + 28 L-Glutamate + 421 ADP + 4 L-Methionine + 23 L-Serine + 37 L-Alanine + 20 L-Aspartate + 19 Glycine + 10 L-Asparagine + 10 L-Arginine + 2 L-Tryptophan + 13 L-Phenylalanine + 30 L-Lysine + 11 L-Tyrosine + 17 L-Threonine + 4 L-Cysteine + 33 L-Leucine + L-Histidine + 21 L-Valine + 8 L-Proline + 25 L-Isoleucine in the cytoplasm. r_PAS_chr2-2_0337_subunit_degradation, no gene assigned.
- PAS_chr2-2_0346_peptide → PAS_chr2-2_0346_translocate_1 in the cytoplasm. PAS_chr2-2_0346_Post_translation_PSTB_sec_Sgt2_Get4_Get5_complex, no gene assigned.
- H2O + ATP + PAS_chr2-2_0346_translocate_1 → H+ + Phosphate + ADP + PAS_chr2-2_0346_translocate_2 in the cytoplasm. PAS_chr2-2_0346_Post_translation_PSTB_sec_Get3_complex, no gene assigned.
- PAS_chr2-2_0355_peptide → PAS_chr2-2_0355_translocate_1 in the cytoplasm. PAS_chr2-2_0355_Post_translation_PSTA_sec_RAC_complex, no gene assigned.
- H2O + ATP + PAS_chr2-2_0355_translocate_1 → H+ + Phosphate + ADP + PAS_chr2-2_0355_translocate_2 in the cytoplasm. PAS_chr2-2_0355_Post_translation_PSTA_sec_Ssa1_Ydj1_Snl1_complex, no gene assigned.
- PAS_chr2-2_0355_translocate_2 → PAS_chr2-2_0355_translocate_3 in the cytoplasm. PAS_chr2-2_0355_Post_translation_PSTA_sec_SEC61SEC63C_complex, no gene assigned.
- PAS_chr2-2_0357_peptide → PAS_chr2-2_0357_translocate_1 in the cytoplasm. PAS_chr2-2_0357_Post_translation_PSTA_sec_RAC_complex, no gene assigned.
- H2O + ATP + PAS_chr2-2_0357_translocate_1 → H+ + Phosphate + ADP + PAS_chr2-2_0357_translocate_2 in the cytoplasm. PAS_chr2-2_0357_Post_translation_PSTA_sec_Ssa1_Ydj1_Snl1_complex, no gene assigned.
- PAS_chr2-2_0357_translocate_2 → PAS_chr2-2_0357_translocate_3 in the cytoplasm. PAS_chr2-2_0357_Post_translation_PSTA_sec_SEC61SEC63C_complex, no gene assigned.
- PAS_chr2-2_0359_peptide → PAS_chr2-2_0359_folding in the cytoplasm. PAS_chr2-2_0359 folding into c, no gene assigned.
- PAS_chr2-2_0359_folding → PAS_chr2-2_0359_misfolding in the cytoplasm. PAS_chr2-2_0359 Misfolding, no gene assigned.
- PAS_chr2-2_0359_misfolding → PAS_chr2-2_0359_subunit in the cytoplasm. PAS_chr2-2_0359 Misfolding, no gene assigned.
- 318 H2O + 318 ATP + PAS_chr2-2_0359_subunit → 318 H+ + 318 Phosphate + 12 L-Glutamine + 12 L-Glutamate + 318 ADP + 6 L-Methionine + 16 L-Serine + 9 L-Alanine + 21 L-Aspartate + 19 Glycine + 11 L-Asparagine + 10 L-Arginine + 3 L-Tryptophan + 19 L-Phenylalanine + 17 L-Lysine + 10 L-Tyrosine + 10 L-Threonine + 2 L-Cysteine + 22 L-Leucine + 7 L-Histidine + 14 L-Valine + 11 L-Proline + 15 L-Isoleucine in the cytoplasm. r_PAS_chr2-2_0359_subunit_degradation, no gene assigned.
- PAS_chr2-2_0382_peptide → PAS_chr2-2_0382_folding in the cytoplasm. PAS_chr2-2_0382 folding into c, no gene assigned.
- PAS_chr2-2_0382_folding → PAS_chr2-2_0382_misfolding in the cytoplasm. PAS_chr2-2_0382 Misfolding, no gene assigned.
- PAS_chr2-2_0382_misfolding → PAS_chr2-2_0382_subunit in the cytoplasm. PAS_chr2-2_0382 Misfolding, no gene assigned.
- 209 H2O + 209 ATP + PAS_chr2-2_0382_subunit → 209 H+ + 209 Phosphate + 7 L-Glutamine + 15 L-Glutamate + 209 ADP + 2 L-Methionine + 11 L-Serine + 3 L-Alanine + 8 L-Aspartate + 14 Glycine + 7 L-Asparagine + L-Arginine + L-Tryptophan + 13 L-Phenylalanine + 21 L-Lysine + 5 L-Tyrosine + 5 L-Threonine + 3 L-Cysteine + 16 L-Leucine + 2 L-Histidine + 9 L-Valine + 9 L-Proline + 10 L-Isoleucine in the cytoplasm. r_PAS_chr2-2_0382_subunit_degradation, no gene assigned.
- PAS_chr2-2_0391_peptide → PAS_chr2-2_0391_translocate_1 in the cytoplasm. PAS_chr2-2_0391_Post_translation_PSTA_sec_RAC_complex, no gene assigned.
- H2O + ATP + PAS_chr2-2_0391_translocate_1 → H+ + Phosphate + ADP + PAS_chr2-2_0391_translocate_2 in the cytoplasm. PAS_chr2-2_0391_Post_translation_PSTA_sec_Ssa1_Ydj1_Snl1_complex, no gene assigned.
- PAS_chr2-2_0391_translocate_2 → PAS_chr2-2_0391_translocate_3 in the cytoplasm. PAS_chr2-2_0391_Post_translation_PSTA_sec_SEC61SEC63C_complex, no gene assigned.
- (Glc)3(GlcNAc)2(Man)9(PP-Dol)1 + PAS_chr2-2_0391 → Dolichyl phosphate + PAS_chr2-2_0391_G3M9 in the endoplasmic reticulum. PAS_chr2-2_0391_ERNG_NG_OSTC_complex ER N-glycosylation, no gene assigned.
- H2O + PAS_chr2-2_0391_G3M9 → D-Glucose + PAS_chr2-2_0391_G2M9 in the endoplasmic reticulum. PAS_chr2-2_0391_ERNG_FLI_NG_Cwh41p_complex ER Glycan trimming I, no gene assigned.
- H2O + PAS_chr2-2_0391_G2M9 → D-Glucose + PAS_chr2-2_0391_G1M9 in the endoplasmic reticulum. PAS_chr2-2_0391_ERNG_FLII_NG_Rot2p_complex ER Glycan trimming II, no gene assigned.
- H2O + PAS_chr2-2_0391_G1M9 → D-Glucose + PAS_chr2-2_0391_M9 in the endoplasmic reticulum. PAS_chr2-2_0391_ERNG_FLIII_NG_Rot2p_complex ER Glycan trimming III, no gene assigned.
- H2O + PAS_chr2-2_0391_M9 → D-Mannose + PAS_chr2-2_0391_M8 in the endoplasmic reticulum. PAS_chr2-2_0391_ERNG_FLIV_NG_Mns1p_complex ER demanosylation I, no gene assigned.
- H2O + GTP + PAS_chr2-2_0391_M8 → Phosphate + H+ + GDP + PAS_chr2-2_0391_M8_COP_coated in the endoplasmic reticulum. PAS_chr2-2_0391_M8_COPII_TransM_ERGL1B_sec_Sec12p_Sar1p_Sec23p_Sec24p_Bet1p_Bos1p_complex Pre budding complex forming for soluble proteins, no gene assigned.
- H2O + GTP + PAS_chr2-2_0391_M8 → Phosphate + H+ + GDP + PAS_chr2-2_0391_M8_COP_coated in the endoplasmic reticulum. PAS_chr2-2_0391_M8_COPII_TransM_ERGL1B_sec_Sec12p_Sar1p_Shl23p_Lst1p_Bet1p_Bos1p_complex Pre budding complex forming for soluble proteins, no gene assigned.
- 12 ATP + 12 H2O + PAS_chr2-2_0391_M9 → 12 ADP + 12 Phosphate + 12 H+ + PAS_chr2-2_0391_M9_misf in the endoplasmic reticulum. PAS chr2-2 0391 M9 ERAD misfold sec Kar2p complex, no gene assigned.
- PAS_chr2-2_0391_M9_misf → PAS_chr2-2_0391_M9_misf_G1 in the endoplasmic reticulum. PAS chr2-2 0391 M9 ERAD2B, no gene assigned.
- H2O + PAS_chr2-2_0391_M9_misf_G1 → D-Mannose + PAS_chr2-2_0391_M9_misf_G2 in the endoplasmic reticulum. PAS_chr2-2_0391_M9_ER demanosylation_s_ERAD3A_sec_Mns1p_complex, no gene assigned.
- H2O + PAS_chr2-2_0391_M9_misf_G2 → D-Mannose + PAS_chr2-2_0391_M9_misf_G3 in the endoplasmic reticulum. PAS_chr2-2_0391_M9_ERNG_FL_NG_Htm1p_Pdi1P complex ER demanosylation, no gene assigned.
- PAS_chr2-2_0391_M9_misf_G3 → PAS_chr2-2_0391_M9_misf_G4 in the endoplasmic reticulum. PAS chr2-2 0391 M9 GPImisfoldII, no gene assigned.
- PAS_chr2-2_0391_M9_misf_G4 → PAS_chr2-2_0391_M9_misf_G5 in the endoplasmic reticulum. PAS_chr2-2_0391_M9_Survaliancecplx formation of misfoled protein_Yos9p_Hrd3p_Hrd1p_Usa1p_Der1p, no gene assigned.
- PAS_chr2-2_0391_M9_misf → PAS_chr2-2_0391_M9_misf2 in the endoplasmic reticulum. PAS chr2-2 0391 M9 cycle accumulation, no gene assigned.
- 120 ATP + 120 H2O + PAS_chr2-2_0391_M9_misf2 → 120 ADP + 120 Phosphate + 120 H+ + PAS_chr2-2_0391_M9_misfolding_acc in the endoplasmic reticulum. PAS chr2-2 0391 M9 cycle accumulation sec acc kar2p complex, no gene assigned.
- PAS_chr2-2_0402_peptide → PAS_chr2-2_0402_folding in the cytoplasm. PAS_chr2-2_0402 folding into c, no gene assigned.
- PAS_chr2-2_0402_folding → PAS_chr2-2_0402_misfolding in the cytoplasm. PAS_chr2-2_0402 Misfolding, no gene assigned.
- PAS_chr2-2_0402_misfolding → PAS_chr2-2_0402_subunit in the cytoplasm. PAS_chr2-2_0402 Misfolding, no gene assigned.
- 731 H2O + 731 ATP + PAS_chr2-2_0402_subunit → 731 H+ + 731 Phosphate + 25 L-Glutamine + 40 L-Glutamate + 731 ADP + 17 L-Methionine + 38 L-Serine + 51 L-Alanine + 34 L-Aspartate + 34 Glycine + 16 L-Asparagine + 34 L-Arginine + 5 L-Tryptophan + 11 L-Phenylalanine + 31 L-Lysine + 11 L-Tyrosine + 28 L-Threonine + 10 L-Cysteine + 53 L-Leucine + 11 L-Histidine + 49 L-Valine + 21 L-Proline + 45 L-Isoleucine in the cytoplasm. r_PAS_chr2-2_0402_subunit_degradation, no gene assigned.
- PAS_chr2-2_0408_peptide → PAS_chr2-2_0408_folding in the cytoplasm. PAS_chr2-2_0408 folding into c, no gene assigned.
- PAS_chr2-2_0408_folding → PAS_chr2-2_0408_misfolding in the cytoplasm. PAS_chr2-2_0408 Misfolding, no gene assigned.